Tyrosine metabolism in Clostridiales bacterium 41 21 two genomes (metagenomic species pangenome msp_0835)
Subsystem of Gut microbiome atlas model msp_0835, a genome-scale metabolic model of Clostridiales bacterium 41 21 two genomes (metagenomic species pangenome msp_0835). It holds 3 reactions.
The model file names no subsystems; reactions are grouped by the subsystem or pathway that their identifiers have in BiGG, VMH, KEGG or MetaCyc, so a group may be only a fragment of its pathway.

- 2,4-Dihydroxyhept-2-enedioate => Pyruvate + 4-Oxobutanoate in the cytosol. rxn01203 (EC 4.1.2.-), no gene assigned.
- ATP + CoA + H+ + 4-Hydroxyphenylacetate => PPi + AMP + 4-Hydroxyphenylacetyl-CoA in the cytosol. 4-Hydroxyphenylacetate:CoA ligase (AMP-forming) (EC 6.2.1.30, 6.2.1.-), no gene assigned.
- NADH + H+ + 3,4-Dihydroxymandelaldehyde => NAD + 3,4-Dihydroxyphenylethyleneglycol in the cytosol. 3,4-Dihydroxyphenylethyleneglycol:NAD+ oxidoreductase (EC 1.1.1.1), no gene assigned.